CH13-bin.12 (IdunBurgos/Enrichment_cultures_GEM_analysis): Fatty Acid Metabolism
Organism: an organism or community that the file does not name
5 reactions.
The model file names no subsystems; reactions are grouped by the subsystem or pathway that their identifiers have in BiGG, VMH, KEGG or MetaCyc, so a group may be only a fragment of its pathway.

reaction | equation | compartment | EC | gene rule | PMID
DESAT18: Stearoyl CoA desaturase  n C180CoA   n C181CoA | H+ + NADPH + O2 + Stearoyl-CoA (n-C18:0CoA) -> 2 H2O + NADP+ + Octadecenoyl-CoA (n-C18:1CoA) | cytosol | 1.14.19.1 | - | -
FAS160: Fatty acid synthase  n C160 | 3 H+ + Malonyl CoA + 2 NADPH + Tetradecanoate (n-C14:0) -> CO2 + CoA + H2O + Hexadecanoate (n-C16:0) + 2 NADP+ | cytosol | 2.3.1.85 | - | -
FAS181: Fatty acid synthase  n C181 | 4 H+ + Hexadecanoate (n-C16:0) + Malonyl CoA + 3 NADPH + O2 -> CO2 + CoA + 3 H2O + 3 NADP+ + Octadecenoate (n-C18:1) | cytosol | - | - | -
PLIPA1E160 | H2O + Phosphatidylethanolamine (dihexadecanoyl, n-C16:0) -> 2-Acyl-sn-glycero-3-phosphoethanolamine (n-C16:0) + H+ + Hexadecanoate (n-C16:0) | cytosol | 3.1.1.32 | - | -
PLIPA1E180 | H2O + Phosphatidylethanolamine (dioctadecanoyl, n-C18:0) -> 2-Acyl-sn-glycero-3-phosphoethanolamine (n-C18:0) + H+ + Octadecanoate (n-C18:0) | cytosol | 3.1.1.32 | - | -